Organism: Bos taurus
Category: Metabolite Pathway / Metabolic
Propagated by homology from SMP0040340

Description
A triglyceride (TG, triacylglycerol, TAG, or triacylglyceride) is an ester derived from glycerol and three fatty acids. Triglycerides are the main constituents of body fat in humans and other animals, as well as vegetable fat. They are also present in the blood to enable the bidirectional transference of adipose fat and blood glucose from the liver, and are a major component of human skin oils. (Wikipedia) De novo biosynthesis of triglycerides is also known as the phosphatidic acid pathway, and it is mainly associated with the liver and adipose tissue. All membrane-localized enzymes are coloured dark green in the image. First, dihydroxyacetone phosphate (or glycerone phosphate) from glycolysis is used by the cytosolic enzyme glycerol-3-phosphate dehydrogenase [NAD(+)] to synthesize sn-glycerol 3-phosphate. Second, the mitochondrial outer membrane enzyme glycerol-3-phosphate acyltransferase esterifies an acyl-group to the sn-1 position of sn-glycerol 3-phosphate to form 1-acyl-sn-glycerol 3-phosphate (lysophosphatidic acid or LPA). The next three steps are localized to the endoplasmic reticulum membrane. The enzyme 1-acyl-sn-glycerol-3-phosphate acyltransferase converts LPA into phosphatidic acid (1,2-diacyl-sn-glycerol 3-phosphate) by esterifying an acyl-group to the sn-2 position of the glycerol backbone. Next, magnesium-dependent phosphatidate phosphatase catalyzes the conversion of phosphatidic acid into diacylglycerol. Last, the enzyme diacylglycerol O-acyltransferase synthesizes triacylglycerol from diacylglycerol and a fatty acyl-CoA.

Proteins
Glycerol-3-phosphate dehydrogenase [NAD(+)], cytoplasmic (GPD1, Q5EA88)

Metabolites
Anteisopentacosanoyl-CoA; Coenzyme A; DG(i-20:0/a-25:0/0:0); Dihydroxyacetone phosphate; Glycerol 3-phosphate; Heneicosanoyl-CoA; Hydrogen Ion; Isoeicosanoyl-CoA; LysoPA(i-20:0/0:0); NAD; NADH; PA(i-20:0/a-25:0); Phosphate; TG(i-20:0/a-25:0/21:0); Water

Reactions among these elements
1. Dihydroxyacetone phosphate + NADH => Glycerol 3-phosphate + NAD; catalysed by Glycerol-3-phosphate dehydrogenase [NAD(+)], cytoplasmic (GPD1)
2. Isoeicosanoyl-CoA + Glycerol 3-phosphate => Coenzyme A + LysoPA(i-20:0/0:0); catalysed by Glycerol-3-phosphate acyltransferase (GNPAT)
3. LysoPA(i-20:0/0:0) + Anteisopentacosanoyl-CoA => Coenzyme A + PA(i-20:0/a-25:0); catalysed by 1-Acyl-sn-glycerol-3-phosphate acyltransferase
4. PA(i-20:0/a-25:0) + Water => DG(i-20:0/a-25:0/0:0) + Phosphate; catalysed by Phosphatidate phosphatase
5. DG(i-20:0/a-25:0/0:0) + Heneicosanoyl-CoA => TG(i-20:0/a-25:0/21:0) + Coenzyme A; catalysed by Diacylglycerol O-acyltransferase

References
PMID 16305752, PMID 16276094, PMID 11860120, PMID 19393038, PMID 11827942, PMID 12077321

Pathway: De Novo Triacylglycerol Biosynthesis TG(i-20:0/a-25:0/21:0) (SMP0164093, PW165762)